A KEGG organism pathway
Organism: Tardiphaga sp. vice278 (Prokaryotes > Bacteria > Alphaproteobacteria > Tardiphaga)
Derived from the reference map by orthology, which does not show that the pathway is active here.
Only part of this genome's gene assignments is listed here.

Genes
* moaC (FNL53_14105): cyclic pyranopterin monophosphate synthase [K03637; EC 4.6.1.17]
* moaB (FNL53_24285): molybdopterin adenylyltransferase [K03638; EC 2.7.7.75]
* moaA (FNL53_12615): GTP 3',8-cyclase [K03639; EC 4.1.99.22]
* moeB (FNL53_00925): molybdopterin-synthase adenylyltransferase [K21029; EC 2.7.7.80]

The pathway described above: Sulfur relay system - Tardiphaga sp. vice278
KEGG pathway tarc04122
Class: Genetic Information Processing > Folding, sorting and degradation
